# Cardiolipin Biosynthesis CL(20:3(11Z,14Z,17Z)/16:0/14:0/22:5(4Z,7Z,10Z,13Z,16Z)) (SMP0233284)

Organism: Homo sapiens
Category: Metabolite Pathway / Metabolic

## Description
Cardiolipin (CL) is an important component of the inner mitochondrial membrane where it constitutes about 20% of the total lipid composition. It is essential for the optimal function of numerous enzymes that are involved in mitochondrial energy metabolism (Wikipedia). Cardiolipin biosynthesis occurs mainly in the mitochondria, but there also exists an alternative synthesis route for CDP-diacylglycerol that takes place in the endoplasmic reticulum. This second route may supplement this pathway. All membrane-localized enzymes are coloured dark green in the image. First, dihydroxyacetone phosphate (or glycerone phosphate) from glycolysis is used by the cytosolic enzyme glycerol-3-phosphate dehydrogenase [NAD(+)] to synthesize sn-glycerol 3-phosphate. Second, the mitochondrial outer membrane enzyme glycerol-3-phosphate acyltransferase esterifies an acyl-group to the sn-1 position of sn-glycerol 3-phosphate to form 1-acyl-sn-glycerol 3-phosphate (lysophosphatidic acid or LPA). Third, the enzyme 1-acyl-sn-glycerol-3-phosphate acyltransferase converts LPA into phosphatidic acid (PA or 1,2-diacyl-sn-glycerol 3-phosphate) by esterifying an acyl-group to the sn-2 position of the glycerol backbone. PA is then transferred to the inner mitochondrial membrane to continue cardiolipin synthesis. Fourth, magnesium-dependent phosphatidate cytidylyltransferase catalyzes the conversion of PA into CDP-diacylglycerol. Fifth, CDP-diacylglycerol--glycerol-3-phosphate 3-phosphatidyltransferase synthesizes phosphatidylglycerophosphate (PGP). Sixth, phosphatidylglycerophosphatase and protein-tyrosine phosphatase dephosphorylates PGP to form phosphatidylglycerol (PG). Last, cardiolipin synthase catalyzes the synthesis of cardiolipin by transferring a phosphatidyl group from a second CDP-diacylglycerol to PG. It requires a divalent metal cation cofactor.

## Reactions among these elements
1. Dihydroxyacetone phosphate + NADH => Glycerol 3-phosphate + NAD; catalysed by Glycerol-3-phosphate dehydrogenase [NAD(+)], cytoplasmic (GPD1)

## Proteins
Glycerol-3-phosphate dehydrogenase [NAD(+)], cytoplasmic (GPD1, P21695); 1-Acyl-sn-glycerol-3-phosphate acyltransferase epsilon (AGPAT5, Q9NUQ2); Phosphatidate cytidylyltransferase 2 (CDS2, O95674); CDP-diacylglycerol--glycerol-3-phosphate 3-phosphatidyltransferase, mitochondrial (PGS1, Q32NB8); Phosphatidylglycerophosphatase and protein-tyrosine phosphatase 1 (PTPMT1, Q8WUK0); Cardiolipin synthase (CRLS1, Q9UJA2); Glycerol-3-phosphate acyltransferase

## Genes in the diagram
GPAM

## Metabolites
Coenzyme A; Cytidine monophosphate; Cytidine triphosphate; Dihydroxyacetone phosphate; Eicosatrienoyl-CoA; Glycerol 3-phosphate; Hydrogen Ion; NAD; NADH; PG(16:0/16:0); Phosphate; Pyrophosphate; Water

## References
PMID 16678169, PMID 21173190, PMID 22409430, PMID 18238778, PMID 16460752, PMID 24549054, PMID 7772607, PMID 14702039, PMID 17974005